One subsystem of iEZ481_2024 (JuBiotech/Supplement_to_Heinzel_et_al._MaxEnt_2024), a genome-scale metabolic model of an organism or community that the file does not name: 54 reactions and 54 genes.

- atp + nad <-> adp + nadp in the cytoplasm. ppnK, encoded by ppnK.
- h2o + ncam <-> h + nh3 + nac in the cytoplasm. r3_5_1_19, encoded by r3_5_1_19.
- atp + h2o + prpp + nac -> h + adp + pi + ppi + nicrnt in the cytoplasm. r2_4_2_11, encoded by r2_4_2_11.
- atp + nicrnt -> ppi + dnad in the cytoplasm. r2_7_7_18, encoded by r2_7_7_18.
- atp + nh3 + dnad -> nad + amp + ppi in the cytoplasm. nadE, encoded by nadE.
- atp + h2o + gln-L + dnad -> nad + amp + glu-L + ppi in the cytoplasm. r6_3_5_1, encoded by r6_3_5_1.
- gln-L + chor <-> glu-L + 4adcho in the cytoplasm. r6_3_5_8, encoded by r6_3_5_8.
- 4adcho <-> pyr + 4abz in the cytoplasm. r4_1_3_58, encoded by r4_1_3_58.
- 4abz + 6hmhptpp -> h + ppi + dhpt in the cytoplasm. sulI, encoded by sulI.
- atp + glu-L + dhpt -> adp + pi + dhf in the cytoplasm. folC, encoded by folC.
- h + nadph + dhf <-> nadp + thf in the cytoplasm. folA, encoded by folA.
- atp + glu-L + trnaglu -> amp + ppi + glutrna in the cytoplasm. NCgl0233_NCgl1244, encoded by NCgl0233_NCgl1244.
- h + nadph + glutrna -> nadp + trnaglu + glu1sa in the cytoplasm. hemA, encoded by hemA.
- glu1sa -> 5aop in the cytoplasm. hemL, encoded by hemL.
- 2 5aop <-> h + 2 h2o + ppbng in the cytoplasm. hemB, encoded by hemB.
- h2o + 4 ppbng -> 4 nh3 + hmbil in the cytoplasm. hemC, encoded by hemC.
- hmbil -> h2o + uppg3 in the cytoplasm. hemD, encoded by hemD.
- 4 h + uppg3 -> 4 co2 + cpppg3 in the cytoplasm. hemE, encoded by hemE.
- 2 h + o2 + cpppg3 -> 2 h2o + 2 co2 + pppg9 in the cytoplasm. hemN, encoded by hemN.
- 1.5 o2 + pppg9 -> 3 h2o + ppp9 in the cytoplasm. hemG, encoded by hemG.
- ppp9 + fe2 -> 2 h + pheme in the cytoplasm. hemH, encoded by hemH.
- h2o + pheme + frdp -> ppi + hemeO in the cytoplasm. ctaB, encoded by ctaB.
- h2o + mlthf + 3mob -> thf + 2dhp in the cytoplasm. panB, encoded by panB.
- h + nadph + 2dhp -> nadp + pant-R in the cytoplasm. panE, encoded by panE.
- atp + pant-R + ala-B -> amp + ppi + pnto-R in the cytoplasm. panC, encoded by panC.
- atp + pnto-R -> adp + 4ppan in the cytoplasm. coaA, encoded by coaA.
- ctp + cys-L + 4ppan <-> cmp + ppi + 4ppcys in the cytoplasm. Phosphopantothenate-cysteine ligase (EC 6.3.2.5), encoded by PPNCL2.
- 4ppcys <-> co2 + pan4p in the cytoplasm. Phosphopantothenoylcysteine decarboxylase (EC 4.1.1.36), encoded by PPCDC.
- atp + pan4p -> ppi + dpcoa in the cytoplasm. coaD, encoded by coaD.
- atp + dpcoa -> adp + coa in the cytoplasm. coaE, encoded by coaE.
- asp-L -> co2 + ala-B in the cytoplasm. panD, encoded by panD.
- 3 h2o + gtp -> for + ppi + 25drapp in the cytoplasm. ribA, encoded by ribA.
- h2o + 25drapp <-> nh3 + 5apru in the cytoplasm. ribG, encoded by ribG.
- h + nadph + 5apru -> nadp + 5aprbu in the cytoplasm. NCgl1535, encoded by NCgl1535.
- h2o + 5aprbu <-> 3 h + pi + 4r5au in the cytoplasm. ribH, encoded by ribH.
- db4p + 4r5au <-> 7 h + pi + o2 + dmlz in the cytoplasm. rib_2, encoded by rib_2.
- 2 dmlz -> 4r5au + ribflv in the cytoplasm. rib_3, encoded by rib_3.
- atp + ribflv -> adp + fmn in the cytoplasm. ribF, encoded by ribF.
- atp + fmn <-> ppi + fad in the cytoplasm. rib_4, encoded by rib_4.
- ru5p-D <-> for + db4p in the cytoplasm. rib_1, encoded by rib_1.
- h2o + gtp -> for + ahdt in the cytoplasm. folE, encoded by folE.
- h2o + ahdt <-> ppi + dhpmp in the cytoplasm. phoB, encoded by phoB.
- h2o + dhpmp <-> 3 h + pi + dhnpt in the cytoplasm. folX, encoded by folX.
- atp + dhnpt -> amp + 6hmhpt in the cytoplasm. folK, encoded by folK.
- chor -> ichor in the cytoplasm. menF, encoded by menF.
- akg + ichor -> pyr + co2 + 2shchc in the cytoplasm. menD, encoded by menD.
- 2shchc -> h2o + sucbz in the cytoplasm. menC, encoded by menC.
- atp + coa + sucbz -> amp + ppi + sbzcoa in the cytoplasm. menE, encoded by menE.
- sbzcoa -> coa + dhna in the cytoplasm. menB, encoded by menB.
- dhna -> h + co2 + 2dmmq8 in the cytoplasm. menA, encoded by menA.
- amet + 2dmmq8 -> h + q8 + ahcys in the cytoplasm. menG, encoded by menG.
- coa -> h + ACP + pap in the cytoplasm. acpS, encoded by acpS.
- atp + co2 + dann <-> 3 h + adp + pi + dtbt in the cytoplasm. bioD, encoded by bioD.
- so3 + dtbt <-> btn in the cytoplasm. bioB, encoded by bioB.

Genes: ppnK, coaA, PPNCL2, PPCDC, coaE, coaD, nadE, r6_3_5_1, r2_7_7_18, r3_5_1_19, r2_4_2_11, panB, panE, panD, panC, ribA, ribG, NCgl1535, rib_1, ribH, rib_2, rib_3, rib_4, ribF, folE, phoB, folX, folK, folA, r6_3_5_8, r4_1_3_58, sulI, NCgl0233_NCgl1244, hemA, hemL, hemB, hemC, hemD, hemE, hemN, hemG, hemH, ctaB, menF, menD, menC, menE, menB, menA, menG, acpS, folC, bioD, bioB

Subsystem: Cofactor and Prosthetic Group Biosynthesis